Valine, leucine and isoleucine degradation - Serratia sp. Tan611
KEGG pathway sert00280
Organism: Serratia sp. Tan611 (Prokaryotes > Bacteria > Enterobacteria > Serratia)
Derived from the reference map by orthology, which does not show that the pathway is active here.
Only part of this genome's gene assignments is listed here.
Class: Metabolism > Amino acid metabolism

Reactions
- L-Leucine <=> 4-Methyl-2-oxopentanoate. L-Leucine + 2-Oxoglutarate <=> 4-Methyl-2-oxopentanoate + L-Glutamate (R01090, EC 2.6.1.42). Catalysed by branched-chain amino acid aminotransferase: ilvE (TAN611_4627).
- Enzyme N6-(dihydrolipoyl)lysine => Enzyme N6-(lipoyl)lysine. Enzyme N6-(dihydrolipoyl)lysine + NAD+ <=> Enzyme N6-(lipoyl)lysine + NADH + H+ (R07618, EC 1.8.1.4). Catalysed by dihydrolipoyl dehydrogenase: lpd (TAN611_3977).
- 2-Methylbut-2-enoyl-CoA => (2S,3S)-3-Hydroxy-2-methylbutanoyl-CoA. (2S,3S)-3-Hydroxy-2-methylbutanoyl-CoA <=> 2-Methylbut-2-enoyl-CoA + H2O (R04204, EC 4.2.1.17). Catalysed by enoyl-CoA hydratase: paaF (TAN611_3057); 3-hydroxyacyl-CoA dehydrogenase / enoyl-CoA hydratase / 3-hydroxybutyryl-CoA epimerase: yfcX (TAN611_3366); 3-hydroxyacyl-CoA dehydrogenase / enoyl-CoA hydratase / 3-hydroxybutyryl-CoA epimerase / enoyl-CoA isomerase: fadB (TAN611_0230).
- (2S,3S)-3-Hydroxy-2-methylbutanoyl-CoA <=> 2-Methylacetoacetyl-CoA. (2S,3S)-3-Hydroxy-2-methylbutanoyl-CoA + NAD+ <=> 2-Methylacetoacetyl-CoA + NADH + H+ (R04203, EC 1.1.1.35). Catalysed by 3-hydroxyacyl-CoA dehydrogenase / enoyl-CoA hydratase / 3-hydroxybutyryl-CoA epimerase: yfcX; 3-hydroxyacyl-CoA dehydrogenase / enoyl-CoA hydratase / 3-hydroxybutyryl-CoA epimerase / enoyl-CoA isomerase: fadB.
- 2-Methylacetoacetyl-CoA => Propanoyl-CoA + Acetyl-CoA. Propanoyl-CoA + Acetyl-CoA <=> CoA + 2-Methylacetoacetyl-CoA (R00927, EC 2.3.1.16). Catalysed by acetyl-CoA acyltransferase: fadA (TAN611_0229), yfcY (TAN611_3367).
- Acetyl-CoA <=> Acetoacetyl-CoA. 2 Acetyl-CoA <=> CoA + Acetoacetyl-CoA (R00238, EC 2.3.1.16). Catalysed by acetyl-CoA acyltransferase: fadA, yfcY.
- 2-Methylprop-2-enoyl-CoA => (S)-3-Hydroxyisobutyryl-CoA. 2-Methylprop-2-enoyl-CoA + H2O <=> (S)-3-Hydroxyisobutyryl-CoA (R04224, EC 4.2.1.17). Catalysed by enoyl-CoA hydratase: paaF; 3-hydroxyacyl-CoA dehydrogenase / enoyl-CoA hydratase / 3-hydroxybutyryl-CoA epimerase: yfcX; 3-hydroxyacyl-CoA dehydrogenase / enoyl-CoA hydratase / 3-hydroxybutyryl-CoA epimerase / enoyl-CoA isomerase: fadB.
- 3-Methylcrotonyl-CoA <=> 3-Hydroxyisovaleryl-CoA. 3-Hydroxyisovaleryl-CoA <=> 3-Methylcrotonyl-CoA + H2O (R04137, EC 4.2.1.17). Catalysed by enoyl-CoA hydratase: paaF; 3-hydroxyacyl-CoA dehydrogenase / enoyl-CoA hydratase / 3-hydroxybutyryl-CoA epimerase: yfcX; 3-hydroxyacyl-CoA dehydrogenase / enoyl-CoA hydratase / 3-hydroxybutyryl-CoA epimerase / enoyl-CoA isomerase: fadB.
- L-Valine <=> 3-Methyl-2-oxobutanoic acid. L-Valine + 2-Oxoglutarate <=> 3-Methyl-2-oxobutanoic acid + L-Glutamate (R01214, EC 2.6.1.42). Catalysed by branched-chain amino acid aminotransferase: ilvE.
- 2-Methyl-3-oxopropanoate => Propanoyl-CoA. 2-Methyl-3-oxopropanoate + CoA + NAD+ <=> Propanoyl-CoA + CO2 + NADH + H+ (R00922, EC 1.2.1.27). Catalysed by malonate-semialdehyde dehydrogenase (acetylating) / methylmalonate-semialdehyde dehydrogenase: bauC (TAN611_4584).
- L-Isoleucine <=> (S)-3-Methyl-2-oxopentanoic acid. L-Isoleucine + 2-Oxoglutarate <=> (S)-3-Methyl-2-oxopentanoic acid + L-Glutamate (R02199, EC 2.6.1.42). Catalysed by branched-chain amino acid aminotransferase: ilvE.
